Organism: Saccharomyces cerevisiae S288C
Source: YMDB

## Reactions of these enzymes among the pathway's metabolites
1. PA(14:0/18:1(9Z)) + Hydrogen Ion + Cytidine triphosphate => Pyrophosphate + CDP-DG(14:0/18:1(9Z)); enzyme: Phosphatidate cytidylyltransferase (CDS1), Phosphatidate cytidylyltransferase, mitochondrial (TAM41)
2. CDP-DG(14:0/18:1(9Z)) + Glycerol 3-phosphate => PGP(14:0/18:1(9Z)) + Hydrogen Ion + Cytidine monophosphate; enzyme: CDP-diacylglycerol--glycerol-3-phosphate 3-phosphatidyltransferase (PGS1)
3. PGP(14:0/18:1(9Z)) + Water => Phosphate + PG(14:0/18:1(9Z)); enzyme: Phosphatidylglycerophosphatase GEP4, mitochondrial (GEP4)
4. PG(14:0/18:1(9Z)) + CDP-DG(18:1(11Z)/18:1(9Z)) => Cytidine monophosphate + Hydrogen Ion + CL(14:0/18:1(9Z)/18:1(11Z)/18:1(9Z)); enzyme: Cardiolipin synthase (CRD1)
5. CL(14:0/18:1(9Z)/18:1(11Z)/18:1(9Z)) => 1-MLCL(0:0/16:0/16:0/16:0); enzyme: Cld1p (N1P9W4)
6. 2-MLCL(16:0/16:0/16:0/0:0) => CL(14:0/18:1(9Z)/18:1(11Z)/18:1(9Z)); enzyme: Taz1p (N1NWI7)

## Proteins
Probable 1-acyl-sn-glycerol-3-phosphate acyltransferase (SLC1, YDL052C, P33333); Glycerol-3-phosphate O-acyltransferase 1 (GPT1, YBL011W, P32784); Glycerol-3-phosphate O-acyltransferase 2 (GPT2, YKR067W, P36148); Lysophospholipid acyltransferase (ALE1, YOR175C, Q08548); CDP-diacylglycerol--glycerol-3-phosphate 3-phosphatidyltransferase (PGS1, YCL004W, P25578); Phosphatidate cytidylyltransferase (CDS1, YBR029C, P38221); Cardiolipin synthase (CRD1, YDL142C, Q07560); Lipase 5 (TGL5, YOR081C, Q12043); Lipase 4 (TGL4, YKR089C, P36165); Phosphatidylglycerophosphatase GEP4, mitochondrial (GEP4, YHR100C, P38812); Taz1p (N1NWI7); Cld1p (N1P9W4); Mitochondrial distribution and morphology protein 35 (MDM35, YKL053C-A, O60200); Mitochondrial distribution and morphology protein 10 (MDM10, YAL010C, P18409); Maintenance of mitochondrial morphology protein 1 (MMM1, YLL006W, P41800); Mitochondrial distribution and morphology protein 34 (MDM34, YGL219C, P53083); Phosphatidate cytidylyltransferase, mitochondrial (TAM41, YGR046W, P53230); Protein UPS1, mitochondrial (UPS1, YLR193C, Q05776); Lysophosphatidic acid:oleoyl-CoA acyltransferase 1 (LOA1, YPR139C, Q06508); Mitochondrial distribution and morphology protein 12 (MDM12, YOL009C, Q92328)

## Metabolites
Coenzyme A; Glycerol 3-phosphate; Pyrophosphate; LPA(16:0/0:0); Cytidine triphosphate; Palmityl-CoA; Dihydroxyacetone phosphate; Cytidine monophosphate; NADPH; NADP; hexadec-2-enoyl-CoA; palmitoyl-CoA; hydron; water; phosphate; PA(16:0/16:1(9Z)); CL(14:0/18:1(9Z)/18:1(11Z)/18:1(9Z)); 1-MLCL(0:0/16:0/16:0/16:0); 2-MLCL(16:0/16:0/16:0/0:0); CDP-DG(14:0/18:1(9Z)); CDP-DG(18:1(11Z)/18:1(9Z)); PA(14:0/18:1(9Z)); PGP(14:0/18:1(9Z)); PG(14:0/18:1(9Z)); Glycerone phosphate

Pathway: Cardiolipin Biosynthesis CL(14:0/18:1(9Z)/18:1(11Z)/18:1(9Z)) (PW009291)